AGORA2 Acinetobacter baumannii NIPH 601: Peptide metabolism
Organism: Acinetobacter baumannii NIPH 601
18 reactions and 5 genes.

1. Hydrolysis of L-alanyl-L-aspartate, EC 3.4.11.23
   L-alanyl-L-aspartate + H2O <=> L-alanine + L-aspartate  (cytosol)
   Genes: (F918_RS10165 or F918_RS12435) or F918_RS21125 or (F918_RS11435 or F918_RS10010)

2. Hydrolysis of L-alanyl-L-glutamine, EC 3.4.11.23
   L-alanyl-L-glutamine + H2O <=> L-alanine + L-glutamine  (cytosol)
   Genes: (F918_RS10165 or F918_RS12435) or F918_RS21125 or (F918_RS10010 or F918_RS11435)

3. Hydrolysis of L-alanyl-L-glutamate, EC 3.4.11.23
   L-alanyl-L-glutamate + H2O <=> L-alanine + L-glutamate  (cytosol)
   Genes: (F918_RS12435 or F918_RS10165) or F918_RS21125 or (F918_RS10010 or F918_RS11435)

4. Hydrolysis of L-alanylglycine, EC 3.4.11.23
   L-alanylglycine + H2O <=> L-alanine + Glycine  (cytosol)
   Genes: (F918_RS10165 or F918_RS12435) or F918_RS21125 or (F918_RS10010 or F918_RS11435)

5. Hydrolysis of L-alanyl-L-histidine, EC 3.4.11.23
   L-alanyl-L-histidine + H2O <=> L-alanine + L-histidine  (cytosol)
   Genes: (F918_RS10165 or F918_RS12435) or F918_RS21125 or (F918_RS11435 or F918_RS10010)

6. Hydrolysis of L-alanyl-L-leucine, EC 3.4.11.23
   L-alanyl-L-leucine + H2O <=> L-alanine + L-leucine  (cytosol)
   Genes: (F918_RS12435 or F918_RS10165) or F918_RS21125 or (F918_RS11435 or F918_RS10010)

7. Hydrolysis of L-alanyl-L-threonine, EC 3.4.11.23
   L-alanyl-L-threonine + H2O <=> L-alanine + L-threonine  (cytosol)
   Genes: (F918_RS12435 or F918_RS10165) or F918_RS21125 or (F918_RS11435 or F918_RS10010)

8. Hydrolysis of L-methionyl-L-alanine, EC 3.4.11.23
   H2O + L-methionyl-L-alanine <=> L-alanine + L-methionine  (cytosol)
   Genes: (F918_RS12435 or F918_RS10165) or F918_RS21125 or (F918_RS11435 or F918_RS10010)

9. Hydrolysis of Glycyl-L-methionine, EC 3.4.11.23
   Glycyl-L-methionine + H2O <=> Glycine + L-methionine  (cytosol)
   Genes: (F918_RS12435 or F918_RS10165) or F918_RS21125 or (F918_RS11435 or F918_RS10010)

10. Hydrolysis of Glycyl-L-asparagine, EC 3.4.11.23
   Glycyl-L-asparagine + H2O <=> L-asparagine + Glycine  (cytosol)
   Genes: (F918_RS12435 or F918_RS10165) or F918_RS21125 or (F918_RS11435 or F918_RS10010)

11. Hydrolysis of Glycyl-L-aspartate, EC 3.4.11.23
   Glycyl-L-aspartate + H2O <=> L-aspartate + Glycine  (cytosol)
   Genes: (F918_RS10165 or F918_RS12435) or F918_RS21125 or (F918_RS10010 or F918_RS11435)

12. Hydrolysis of Glycyl-L-glutamine, EC 3.4.11.23
   Glycyl-L-glutamine + H2O <=> L-glutamine + Glycine  (cytosol)
   Genes: (F918_RS12435 or F918_RS10165) or F918_RS21125 or (F918_RS10010 or F918_RS11435)

13. Hydrolysis of Glycyl-L-glutamate, EC 3.4.11.23
   Glycyl-L-glutamate + H2O <=> L-glutamate + Glycine  (cytosol)
   Genes: (F918_RS12435 or F918_RS10165) or F918_RS21125 or (F918_RS10010 or F918_RS11435)

14. Hydrolysis of Glycylleucine, EC 3.4.11.2
   Glycylleucine + H2O <=> Glycine + L-leucine  (cytosol)
   Genes: (F918_RS12435 or F918_RS10165) or F918_RS21125 or (F918_RS11435 or F918_RS10010)

15. Hydrolysis of Glycylphenylalanine, EC 3.4.11.2
   Glycylphenylalanine + H2O <=> Glycine + L-phenylalanine  (cytosol)
   Genes: (F918_RS12435 or F918_RS10165) or F918_RS21125 or (F918_RS10010 or F918_RS11435)

16. Hydrolysis of Prolylglycine, EC 3.4.13.18
   Glycylproline + H2O <=> Glycine + L-proline  (cytosol)
   Genes: (F918_RS10165 or F918_RS12435) or F918_RS21125 or (F918_RS10010 or F918_RS11435)

17. Hydrolysis of Glycyl-L-tyrosine, EC 3.4.11.23
   Glycyl-L-tyrosine + H2O <=> Glycine + L-tyrosine  (cytosol)
   Genes: (F918_RS10165 or F918_RS12435) or F918_RS21125 or (F918_RS11435 or F918_RS10010)

18. Gly-Cys aminopeptidase
   Gly-Cys + H2O => L-cysteine + Glycine  (cytosol)
   Genes: (F918_RS10165 or F918_RS12435) or F918_RS21125 or (F918_RS11435 or F918_RS10010)

Genes: F918_RS10165, F918_RS12435, F918_RS21125, F918_RS11435, F918_RS10010